One subsystem of 31973.0 (lanl/friendlyNets), a genome-scale metabolic model of Eggerthia catenaformis: 4 reactions and 4 genes.
The model file names no subsystems; reactions are grouped by the subsystem or pathway that their identifiers have in BiGG, VMH, KEGG or MetaCyc, so a group may be only a fragment of its pathway.

1. ATP:D-fructose-6-phosphate 1-phosphotransferase, EC 2.7.1.11
   D-fructose-6-phosphate + ATP => D-fructose-1,6-bisphosphate + ADP + H+  (cytosol)
   Genes: WP_004803580.1 or WP_026624146.1 or WP_004802109.1

2. D-fructose-1,6-bisphosphate D-glyceraldehyde-3-phosphate-lyase (glycerone-phosphate-forming), EC 4.1.2.13
   D-fructose-1,6-bisphosphate <=> Glycerone-phosphate + Glyceraldehyde3-phosphate  (cytosol)
   Genes: WP_004803034.1

3. methanol:NAD+ oxidoreductase, EC 1.1.1.244
   Methanol + NAD => NADH + Formaldehyde + H+  (cytosol)

4. S-(hydroxymethyl)glutathione synthase, EC 4.4.1.22
   GSH + Formaldehyde <=> S-(Hydroxymethyl)glutathione  (cytosol)

Genes: WP_004803580.1, WP_026624146.1, WP_004802109.1, WP_004803034.1

Subsystem: Methane metabolism